Cardiolipin Biosynthesis CL(13:0/i-18:0/20:0/20:0) (SMP0272840)

Organism: Mus musculus
Category: Metabolite Pathway / Metabolic

Summary:
Cardiolipin (CL) is an important component of the inner mitochondrial membrane where it constitutes about 20% of the total lipid composition. It is essential for the optimal function of numerous enzymes that are involved in mitochondrial energy metabolism (Wikipedia). Cardiolipin biosynthesis occurs mainly in the mitochondria, but there also exists an alternative synthesis route for CDP-diacylglycerol that takes place in the endoplasmic reticulum. This second route may supplement this pathway. All membrane-localized enzymes are coloured dark green in the image. First, dihydroxyacetone phosphate (or glycerone phosphate) from glycolysis is used by the cytosolic enzyme glycerol-3-phosphate dehydrogenase [NAD(+)] to synthesize sn-glycerol 3-phosphate. Second, the mitochondrial outer membrane enzyme glycerol-3-phosphate acyltransferase esterifies an acyl-group to the sn-1 position of sn-glycerol 3-phosphate to form 1-acyl-sn-glycerol 3-phosphate (lysophosphatidic acid or LPA). Third, the enzyme 1-acyl-sn-glycerol-3-phosphate acyltransferase converts LPA into phosphatidic acid (PA or 1,2-diacyl-sn-glycerol 3-phosphate) by esterifying an acyl-group to the sn-2 position of the glycerol backbone. PA is then transferred to the inner mitochondrial membrane to continue cardiolipin synthesis. Fourth, magnesium-dependent phosphatidate cytidylyltransferase catalyzes the conversion of PA into CDP-diacylglycerol. Fifth, CDP-diacylglycerol--glycerol-3-phosphate 3-phosphatidyltransferase synthesizes phosphatidylglycerophosphate (PGP). Sixth, phosphatidylglycerophosphatase and protein-tyrosine phosphatase dephosphorylates PGP to form phosphatidylglycerol (PG). Last, cardiolipin synthase catalyzes the synthesis of cardiolipin by transferring a phosphatidyl group from a second CDP-diacylglycerol to PG. It requires a divalent metal cation cofactor.

Reactions among these elements:
1. Dihydroxyacetone phosphate + NADH => Glycerol 3-phosphate + NAD; catalyst: Glycerol-3-phosphate dehydrogenase [NAD(+)], cytoplasmic (Gpd1)

Proteins:
Glycerol-3-phosphate dehydrogenase [NAD(+)], cytoplasmic (Gpd1, P13707); Glycerol-3-phosphate dehydrogenase [NAD(+)], cytoplasmic (Gpd1, Q5DTS5); 1-Acyl-sn-glycerol-3-phosphate acyltransferase epsilon (Agpat5, Q9D1E8); 1-acyl-sn-glycerol-3-phosphate acyltransferase epsilon (Agpat5, Q8CGN6); Phosphatidate cytidylyltransferase 2 (Cds2, Q99L43); Phosphatidate cytidylyltransferase 2 (Cds2, Q6NSU1); CDP-diacylglycerol--glycerol-3-phosphate 3-phosphatidyltransferase, mitochondrial (Pgs1, Q8BHF7); CDP-diacylglycerol--glycerol-3-phosphate 3-phosphatidyltransferase, mitochondrial (Pgs1, Q8R4R7); Phosphatidylglycerophosphatase and protein-tyrosine phosphatase 1 (Ptpmt1, Q66GT5); Phosphatidylglycerophosphatase and protein-tyrosine phosphatase 1 (Ptpmt1, Q9D622); Glycerol-3-phosphate acyltransferase; Cardiolipin synthase

Genes in the diagram:
Gpam, Crls1

Metabolites:
CDP-DG(20:0/20:0); Coenzyme A; Cytidine monophosphate; Cytidine triphosphate; Dihydroxyacetone phosphate; Glycerol 3-phosphate; Hydrogen Ion; Isooctadecanoyl-CoA; NAD; NADH; PG(16:0/16:0); Phosphate; Pyrophosphate; Tridecanoyl-CoA; Water

References:
PMID 3027100, PMID 3755721, PMID 3015943, PMID 1721057, PMID 16682971, PMID 16141072